# Nitrogen cycle - Herpetosiphon aurantiacus
KEGG pathway hau01310
Organism: Herpetosiphon aurantiacus (Prokaryotes > Bacteria > Chloroflexota > Herpetosiphon)
Derived from the reference map by orthology, which does not show that the pathway is active here.
Class: Pathway map

[Assimilatory nitrate reduction, nitrate => ammonia (module M00531, complete in this genome)]
1. Nitrate => Nitrite. Nitrite + H2O + 2 Oxidized ferredoxin <=> Nitrate + 2 Reduced ferredoxin (R00791, EC 1.7.7.2). Catalysed by ferredoxin-nitrate reductase: Haur_2334.
2. Nitrite => Ammonia. Ammonia + 2 H2O + 6 Oxidized ferredoxin <=> Nitrite + 6 Reduced ferredoxin + 6 H+ (R00790, EC 1.7.7.1). Catalysed by ferredoxin-nitrite reductase: Haur_1746, Haur_2333.

[Further reactions]
- Nitrite => Nitric oxide. Nitric oxide + H2O + Ferricytochrome c <=> Nitrite + Ferrocytochrome c + H+ (R00783, EC 1.7.2.1). Catalysed by nitrite reductase (NO-forming): Haur_1295.
- Nitrite => Nitric oxide. Nitric oxide + H2O + Oxidized azurin <=> Nitrite + Reduced azurin + H+ (R00785, EC 1.7.2.1). Catalysed by nitrite reductase (NO-forming): Haur_1295.

[Modules complete in this genome]
- Assimilatory nitrate reduction, nitrate => ammonia (M00531)
